Energy Production and Conversion in an organism or community that the file does not name
Subsystem of SRR9206446.asm1 (Gibbons-Lab/2021_microbiome_course_data), a genome-scale metabolic model of an organism or community that the file does not name. It holds 8 reactions and 7 genes.
The model file names no subsystems; reactions are grouped by the subsystem or pathway that their identifiers have in BiGG, VMH, KEGG or MetaCyc, so a group may be only a fragment of its pathway.

- H+ + Pyruvate + Thiamine diphosphate => CO2 + Hydroxy ethyl Thiamin diphosphate in the cytosol. Acetolactate synthase (EC 2.2.1.6), encoded by k141_49_30. MetaNetX MNXR95272.
- FADH2 + Menaquinone 7 => FAD + Menaquinol 7 in the cytosol. FADH2 dehydrogenase (menaquinone 7 as acceptor), encoded by k141_17_26.
- Isocitrate + NADP+ <=> H+ + NADPH + Oxalosuccinate in the cytosol. Isocitrate:NADP+ oxidoreductase (decarboxylating), encoded by k141_83_64.
- H+ + Oxalosuccinate => 2-Oxoglutarate + CO2 in the cytosol. Oxalosuccinate carboxy-lyase (2-oxoglutarate-forming), encoded by k141_83_64.
- ATP + Sedoheptulose 7-phosphate => ADP + Sedoheptulose 1,7-bisphosphate + H+ in the cytosol. Phosphofructokinase (s7p), encoded by k141_83_72.
- H2O + Menaquinone 7 + Pyruvate => Acetate + CO2 + Menaquinol 7 in the cytosol. Pyruvate:menaquinone oxidoreductase, encoded by k141_68_17.
- Acetate + ATP + CoA => Acetyl-CoA + AMP + Diphosphate in the cytosol. Acetyl-CoA synthetase, encoded by k141_72_30.
- FAD + 2 H+ + Menaquinone 7 + Succinate => FADH2 + Fumarate + Menaquinol 7 in the cytosol. Succinate dehydrogenase dehydrogenase (menaquinone 8 as acceptor), encoded by k141_19_95.

Genes: k141_49_30, k141_72_30, k141_17_26, k141_83_64, k141_83_72, k141_68_17, k141_19_95